One subsystem of AGORA2 Helicobacter pylori UM066, a genome-scale metabolic model of Helicobacter pylori UM066, version 2.01: 19 reactions and 21 genes.
Reactions are grouped by the subsystem they have in other AGORA2 strains.

1. arabinose isomerase, EC 5.3.1.3
   D-Arabinose <-> D-ribulose  (cytoplasm)

2. D-ribulokinase (reversible), EC 2.7.1.16, 2.7.1.47
   ATP + D-ribulose <-> ADP + proton + D-ribulose 5-phosphate(2-)  (cytoplasm)
   Genes: N201_RS11540

3. Ribulose 5-Phosphate 3-Epimerase, EC 5.1.3.1
   D-ribulose 5-phosphate(2-) <-> D-xylulose 5-phosphate(2-)  (cytoplasm)
   Genes: N201_RS15740 or WP_015643427.1

4. D-xylulose-5-phosphate:thiamin diphosphate glycolaldehydetransferase
   proton + Thiamine diphosphate + D-xylulose 5-phosphate(2-) <-> alpha,beta-Dihydroxyethyl-ThDP + Glyceraldehyde 3-phosphate  (cytoplasm)
   Genes: WP_015643060.1

5. Transaldolase, EC 2.2.1.2
   Glyceraldehyde 3-phosphate + Sedoheptulose 7-phosphate <-> D-Erythrose 4-phosphate + D-Fructose 6-phosphate  (cytoplasm)
   Genes: WP_015642237.1 or N201_RS11595

6. Sedoheptulose 1,7-bisphosphate D-glyceraldehyde-3-phosphate-lyase, EC 4.1.2.13
   Sedoheptulose 1,7-bisphosphate <-> Dihydroxyacetone phosphate + D-Erythrose 4-phosphate  (cytoplasm)
   Genes: N201_RS13155

7. Transketolase, EC 2.2.1.1
   D-Erythrose 4-phosphate + D-xylulose 5-phosphate(2-) <-> D-Fructose 6-phosphate + Glyceraldehyde 3-phosphate  (cytoplasm)
   Genes: N201_RS10075 or WP_015643053.1

8. Transketolase, EC 2.2.1.1
   alpha-D-Ribose 5-phosphate + D-xylulose 5-phosphate(2-) <-> Glyceraldehyde 3-phosphate + Sedoheptulose 7-phosphate  (cytoplasm)
   Genes: N201_RS10075 or WP_015643053.1

9. Ribose-5-Phosphate Isomerase, EC 5.3.1.6
   alpha-D-Ribose 5-phosphate <-> D-ribulose 5-phosphate(2-)  (cytoplasm)
   Genes: WP_015642723.1 or N201_RS16330

10. beta-D-Glucose-6-phosphateNADP+ 1-oxoreductase, EC 1.1.1.49
   beta-D-glucose 6-phosphate + Nicotinamide adenine dinucleotide phosphate <-> 6-phospho-D-glucono-1,5-lactone + proton + Nicotinamide adenine dinucleotide phosphate - reduced  (cytoplasm)
   Genes: N201_RS14040 or WP_015642511.1

11. Glucose 6-Phosphate Dehydrogenase, EC 1.1.1.363, 1.1.1.49
   D-Glucose 6-phosphate + Nicotinamide adenine dinucleotide phosphate <-> 6-phospho-D-glucono-1,5-lactone + proton + Nicotinamide adenine dinucleotide phosphate - reduced  (cytoplasm)
   Genes: N201_RS14040 or WP_015642511.1

12. 6-Phosphogluconolactonase, EC 3.1.1.31
   6-phospho-D-glucono-1,5-lactone + Water -> 6-Phospho-D-gluconate + proton  (cytoplasm)
   Genes: N201_RS14035 or WP_015642510.1

13. 6-phosphogluconate dehydratase, EC 4.2.1.12
   6-Phospho-D-gluconate -> 2-Dehydro-3-deoxy-D-gluconate 6-phosphate + Water  (cytoplasm)
   Genes: N201_RS14045 or WP_015642512.1

14. 2-dehydro-3-deoxy-phosphogluconate aldolase, EC 4.1.2.14
   2-Dehydro-3-deoxy-D-gluconate 6-phosphate -> Glyceraldehyde 3-phosphate + Pyruvate  (cytoplasm)

15. Glucose dehydrogenase (ubiquinone-8 as acceptor), periplasmatic
   D-glucose [periplasm] + Water [periplasm] + Ubiquinone-8 [cytoplasm] -> D-gluconate [periplasm] + proton [periplasm] + Ubiquinol-8 [cytoplasm]

16. gluconokinase, EC 2.7.1.12
   ATP + D-gluconate -> 6-Phospho-D-gluconate + ADP + proton  (cytoplasm)

17. Phosphopentomutase, EC 5.4.2.-, 5.4.2.2, 5.4.2.7
   alpha-D-Ribose 1-phosphate <-> alpha-D-Ribose 5-phosphate  (cytoplasm)
   Genes: WP_015642440.1 or N201_RS14325

18. Phosphoribosylpyrophosphate Synthetase, EC 2.7.6.1
   ATP + alpha-D-Ribose 5-phosphate <-> AMP + proton + 5-Phospho-alpha-D-ribose 1-diphosphate  (cytoplasm)
   Genes: N201_RS11250 or WP_001867498.1

19. 2-Deoxy-D-Ribose 1-Phosphate 1, 5-Phosphomutase Ec:5.4.2.7
   2-Deoxy-D-ribose 1-phosphate <-> 2-deoxy-D-ribose 5-phosphate(2-)  (cytoplasm)
   Genes: WP_015642440.1 or N201_RS14325

Genes: N201_RS14045, WP_015642512.1, N201_RS13155, N201_RS14040, WP_015642511.1, N201_RS14035, WP_015642510.1, WP_015642440.1, N201_RS14325, N201_RS11250, WP_001867498.1, N201_RS11540, N201_RS15740, WP_015643427.1, WP_015642723.1, N201_RS16330, WP_015642237.1, N201_RS11595, WP_015643060.1, N201_RS10075, WP_015643053.1

Subsystem: Pentose phosphate pathway